MetaCyc:CMP phosphorylation in an organism or community that the file does not name
Subsystem of Model Exported from COBRA Toolbox (emilpaulitz/PCM), a genome-scale metabolic model of an organism or community that the file does not name. It holds 3 reactions and 1 gene.

reaction | equation | compartment | EC | gene rule | PMID
ATP:CMP phosphotransferase | Adenosine 5-triphosphate + Cytidine 5-monophosphate + 0.448643 prot_standard -> Adenosine 5-diphosphate + CDP | chloroplast | 2.7.4.14, 2.7.4.25 | - | -
ATP:CMP phosphotransferase (reversible) | Adenosine 5-diphosphate + CDP + 0.448643 prot_standard -> Adenosine 5-triphosphate + Cytidine 5-monophosphate | chloroplast | 2.7.4.14, 2.7.4.25 | - | -
ATP:CDP phosphotransferase | Adenosine 5-triphosphate + CDP + 0.00284732 prot_G01303 -> Adenosine 5-diphosphate + Cytidine triphosphate | chloroplast | 2.7.4.6 | ATCol_0_5G60300 | -